Reactions with no subsystem in Saccharomyces cerevisiae S288C (part 8 of 8)
Subsystem of ec3HP (hongzhonglu/Unified_Yeast_GEMs_Database), a genome-scale metabolic model of Saccharomyces cerevisiae S288C. It holds 2044 reactions and 969 genes.

1807. 4PP-IP5 depyrophosphorylation to IP6 (reversible) (No2) (r_0073_REVNo2)
   0.000347222 prot_Q99321 + pmet_r_0073_REV → 4-diphospho-1D-myo-inositol pentakisphosphate + H2O  (cytoplasm)
   Genes: DDP1

1808. 5PP-IP5 pyrophosphorylation to 4,5-PP2-IP4 (No1) (r_0088No1)
   5-diphospho-1D-myo-inositol pentakisphosphate + 2 H+ + phosphate + 7.30994e-06 prot_Q06685 → 4,5-bis(diphospho)-1D-myo-inositol tetrakisphosphate + H2O  (cytoplasm)
   Genes: VIP1

1809. 5PP-IP5 pyrophosphorylation to 4,5-PP2-IP4 (reversible) (No1) (r_0088_REVNo1)
   4,5-bis(diphospho)-1D-myo-inositol tetrakisphosphate + H2O + 7.30994e-06 prot_Q06685 → 5-diphospho-1D-myo-inositol pentakisphosphate + 2 H+ + phosphate  (cytoplasm)
   Genes: VIP1

1810. 5-diphosphoinositol-1,2,3,4,6-pentakisphosphate diphosphohydrolase (No1) (r_0082No1)
   5-diphospho-1D-myo-inositol pentakisphosphate + H2O + 0.000347222 prot_Q99321 → 2 H+ + myo-inositol hexakisphosphate + phosphate  (cytoplasm)
   Genes: DDP1

1811. 5PP-IP5 pyrophosphorylation to 5,6-PP2-IP4 (No1) (r_0089No1)
   5-diphospho-1D-myo-inositol pentakisphosphate + 2 H+ + phosphate + 7.30994e-06 prot_Q06685 → 5,6-bis(diphospho)-1D-myo-inositol tetrakisphosphate + H2O  (cytoplasm)
   Genes: VIP1

1812. diphosphoinositol-1,3,4,6-tetrakisphosphate diphosphohydrolase (No1) (r_0357No1)
   5,6-bis(diphospho)-1D-myo-inositol tetrakisphosphate + 3 H2O + 0.000347222 prot_Q99321 → 6 H+ + myo-inositol 1,3,4,5,6-pentakisphosphate + 3 phosphate  (cytoplasm)
   Genes: DDP1

1813. 5PP-IP5 pyrophosphorylation to 5,6-PP2-IP4 (reversible) (No1) (r_0089_REVNo1)
   5,6-bis(diphospho)-1D-myo-inositol tetrakisphosphate + H2O + 7.30994e-06 prot_Q06685 → 5-diphospho-1D-myo-inositol pentakisphosphate + 2 H+ + phosphate  (cytoplasm)
   Genes: VIP1

1814. draw_prot_Q06702
   34.642 prot_pool → prot_Q06702  (cytoplasm)
   Genes: CDA1

1815. draw_prot_Q06703
   35.6928 prot_pool → prot_Q06703  (cytoplasm)
   Genes: CDA2

1816. draw_prot_Q06708
   99.7717 prot_pool → prot_Q06708  (cytoplasm)
   Genes: VAC14

1817. draw_prot_Q06817
   71.0176 prot_pool → prot_Q06817  (cytoplasm)
   Genes: GRS2

1818. glycyl-tRNA synthetase (No2) (r_0512No2)
   pmet_r_0512 + 1.74703e-05 prot_Q06817 → AMP + diphosphate + Gly-tRNA(Gly)  (cytoplasm)
   Genes: GRS2

1819. draw_prot_Q06892
   46.2464 prot_pool → prot_Q06892  (cytoplasm)
   Genes: POS5

1820. draw_prot_Q07471
   68.3657 prot_pool → prot_Q07471  (cytoplasm)
   Genes: THI3

1821. 3-methyl-2-oxopentanoate decarboxylase (No1) (r_0064No1)
   pmet_r_0064 + 0.00146199 prot_Q07471 → 2-methylbutanal + carbon dioxide  (cytoplasm)
   Genes: THI3

1822. draw_prot_Q07500
   61.6585 prot_pool → prot_Q07500  (cytoplasm)
   Genes: NDE2

1823. draw_prot_Q07540
   19.49 prot_pool → prot_Q07540  (cytoplasm)
   Genes: YFH1

1824. draw_prot_Q07560
   32.0194 prot_pool → prot_Q07560  (cytoplasm)
   Genes: CRD1

1825. draw_prot_Q07648
   16.7453 prot_pool → prot_Q07648  (cytoplasm)
   Genes: DTD1

1826. draw_prot_Q07729
   55.2029 prot_pool → prot_Q07729  (cytoplasm)
   Genes: GUD1

1827. draw_prot_Q07747
   36.9766 prot_pool → prot_Q07747  (cytoplasm)
   Genes: AAD4

1828. draw_prot_Q07786
   38.096 prot_pool → prot_Q07786  (cytoplasm)
   Genes: SOR2

1829. D-sorbitol dehydrogenase (D-fructose producing) (No1) (r_0323No1)
   pmet_r_0323 + 1.72533e-06 prot_Q07786 → D-fructose + H+ + NADH  (cytoplasm)
   Genes: SOR2

1830. D-Iditol:NAD+ 2-oxidoreductase (No1) (r_4221No1)
   NAD + L-iditol + 1.72533e-06 prot_Q07786 → H+ + L-sorbose + NADH  (cytoplasm)
   Genes: SOR2

1831. D-Iditol:NAD+ 2-oxidoreductase (reversible) (No1) (r_4221_REVNo1)
   H+ + L-sorbose + NADH + 1.72533e-06 prot_Q07786 → NAD + L-iditol  (cytoplasm)
   Genes: SOR2

1832. draw_prot_Q07804
   66.507 prot_pool → prot_Q07804  (cytoplasm)
   Genes: YEH1

1833. draw_prot_Q07830
   115.633 prot_pool → prot_Q07830  (cytoplasm)
   Genes: GPI13

1834. draw_prot_Q07923
   21.2804 prot_pool → prot_Q07923  (cytoplasm)
   Genes: LOT6

1835. draw_prot_Q07938
   37.8562 prot_pool → prot_Q07938  (cytoplasm)
   Genes: MEU1

1836. draw_prot_Q07950
   62.4459 prot_pool → prot_Q07950  (cytoplasm)
   Genes: YEH2

1837. draw_prot_Q07993
   38.5999 prot_pool → prot_Q07993  (cytoplasm)
   Genes: XYL2

1838. draw_prot_Q08108
   75.0763 prot_pool → prot_Q08108  (cytoplasm)
   Genes: PLB3

1839. draw_prot_Q08220
   55.8145 prot_pool → prot_Q08220  (cytoplasm)
   Genes: GSH2

1840. draw_prot_Q08224
   61.2685 prot_pool → prot_Q08224  (cytoplasm)
   Genes: THI20

1841. hydroxymethylpyrimidine kinase (ATP) (No1) (r_0561No1)
   pmet_r_0561 + 0.000645995 prot_Q08224 → 4-amino-2-methyl-5-phosphomethylpyrimidine + ADP + H+  (cytoplasm)
   Genes: THI20

1842. phosphomethylpyrimidine kinase (No1) (r_0903No1)
   0.000645995 prot_Q08224 + pmet_r_0903 → 4-amino-2-methyl-5-diphosphomethylpyrimidine + ADP  (cytoplasm)
   Genes: THI20

1843. draw_prot_Q08227
   43.7984 prot_pool → prot_Q08227  (cytoplasm)
   Genes: INP54

1844. draw_prot_Q08234
   145.071 prot_pool → prot_Q08234  (cytoplasm)
   Genes: YOL075C

1845. Broad-range acid phosphatase DET1 (EC 3.1.3.-) (Decreased ergosterol transport protein 1) (No2) (r_4225No2)
   pmet_r_4225 + 1.47754e-06 prot_Q08234 → ADP + H+ + phosphate + sterols  (cytoplasm)
   Genes: YOL075C

1846. Broad-range acid phosphatase DET1 (EC 3.1.3.-) (Decreased ergosterol transport protein 1) (reversible) (arm) (arm_r_4225_REV)
   ADP + H+ + phosphate + sterols → pmet_r_4225_REV  (cytoplasm)
   Genes: DET1 or YOL075C

1847. draw_prot_Q08295
   68.6237 prot_pool → prot_Q08295  (cytoplasm)
   Genes: IMA2

1848. draw_prot_Q08361
   15.7217 prot_pool → prot_Q08361  (cytoplasm)
   Genes: AAD15

1849. draw_prot_Q08438
   73.6486 prot_pool → prot_Q08438  (cytoplasm)
   Genes: VHS3

1850. draw_prot_Q08548
   72.2271 prot_pool → prot_Q08548  (cytoplasm)
   Genes: ALE1

1851. draw_prot_Q08558
   30.0575 prot_pool → prot_Q08558  (cytoplasm)
   Genes: DCI1

1852. draw_prot_Q08645
   62.1507 prot_pool → prot_Q08645  (cytoplasm)
   Genes: MET7

1853. tetrahydrofolate:L-glutamate gamma-ligase (ADP-forming) (No2) (r_1031No2)
   pmet_r_1031 + 0.000138889 prot_Q08645 → 5,6,7,8-tetrahydrofolyl-L-glutamic acid + ADP + H+ + phosphate  (cytoplasm)
   Genes: MET7

1854. tetrahydrofolate:L-glutamate gamma-ligase (ADP-forming) (reversible) (No2) (r_1031_REVNo2)
   0.000138889 prot_Q08645 + pmet_r_1031_REV → ATP + L-glutamate + THF  (cytoplasm)
   Genes: MET7

1855. draw_prot_Q08650
   47.7108 prot_pool → prot_Q08650  (cytoplasm)
   Genes: DGA1

1856. draw_prot_Q08686
   34.2186 prot_pool → prot_Q08686  (cytoplasm)
   Genes: TUM1

1857. draw_prot_Q08742
   16.6971 prot_pool → prot_Q08742  (cytoplasm)
   Genes: RDL2

1858. draw_prot_Q08905
   80.5882 prot_pool → prot_Q08905  (cytoplasm)
   Genes: FRE3

1859. Fe(II):NADP+ oxidoreductase (No6) (r_4275No6)
   pmet_r_4275 + 0.000138889 prot_Q08905 → H+ + 2 iron(2+) + NADP(+)  (cytoplasm)
   Genes: FRE3

1860. draw_prot_Q08908
   80.2914 prot_pool → prot_Q08908  (cytoplasm)
   Genes: FRE5

1861. Fe(II):NADP+ oxidoreductase (No7) (r_4275No7)
   pmet_r_4275 + 0.000138889 prot_Q08908 → H+ + 2 iron(2+) + NADP(+)  (cytoplasm)
   Genes: FRE5

1862. draw_prot_Q08911
   41.7138 prot_pool → prot_Q08911  (cytoplasm)
   Genes: FDH1

1863. draw_prot_Q08914
   25.9261 prot_pool → prot_Q08914  (cytoplasm)
   Genes: HSP33

1864. draw_prot_Q08959
   37.0694 prot_pool → prot_Q08959  (cytoplasm)
   Genes: PGC1

1865. draw_prot_Q08975
   61.3336 prot_pool → prot_Q08975  (cytoplasm)
   Genes: THI21

1866. hydroxymethylpyrimidine kinase (ATP) (No2) (r_0561No2)
   pmet_r_0561 + 0.000645995 prot_Q08975 → 4-amino-2-methyl-5-phosphomethylpyrimidine + ADP + H+  (cytoplasm)
   Genes: THI21

1867. phosphomethylpyrimidine kinase (No2) (r_0903No2)
   0.000645995 prot_Q08975 + pmet_r_0903 → 4-amino-2-methyl-5-diphosphomethylpyrimidine + ADP  (cytoplasm)
   Genes: THI21

1868. draw_prot_Q08985
   36.6682 prot_pool → prot_Q08985  (cytoplasm)
   Genes: SAM4

1869. homocysteine S-methyltransferase (No2) (r_0544No2)
   pmet_r_0544 + 0.000730994 prot_Q08985 → H+ + L-methionine + S-adenosyl-L-homocysteine  (cytoplasm)
   Genes: SAM4

1870. draw_prot_Q08992
   25.9401 prot_pool → prot_Q08992  (cytoplasm)
   Genes: HSP32

1871. draw_prot_Q10740
   77.3519 prot_pool → prot_Q10740  (cytoplasm)
   Genes: LAP2

1872. leukotriene A4 hydrolase (No1) (r_0703No1)
   H2O + leukotriene A4 + 1.38198e-05 prot_Q10740 → (5S,6S)-di-HETE  (cytoplasm)
   Genes: LAP2

1873. leukotriene A4 hydrolase (reversible) (No1) (r_0703_REVNo1)
   (5S,6S)-di-HETE + 5.34188e-05 prot_Q10740 → H2O + leukotriene A4  (cytoplasm)
   Genes: LAP2

1874. leukotriene A4 hydrolase (No1) (r_0705No1)
   H2O + leukotriene A4 + 1.38198e-05 prot_Q10740 → Delta(6)-trans,Delta(8)-cis-leukotriene B4  (cytoplasm)
   Genes: LAP2

1875. leukotriene A4 hydrolase (reversible) (No1) (r_0705_REVNo1)
   Delta(6)-trans,Delta(8)-cis-leukotriene B4 + 5.34188e-05 prot_Q10740 → H2O + leukotriene A4  (cytoplasm)
   Genes: LAP2

1876. leukotriene A4 hydrolase (No1) (r_0707No1)
   H2O + leukotriene A4 + 1.38198e-05 prot_Q10740 → leukotriene B4  (cytoplasm)
   Genes: LAP2

1877. leukotriene A4 hydrolase (reversible) (No1) (r_0707_REVNo1)
   leukotriene B4 + 5.34188e-05 prot_Q10740 → H2O + leukotriene A4  (cytoplasm)
   Genes: LAP2

1878. draw_prot_Q12001
   62.7824 prot_pool → prot_Q12001  (cytoplasm)
   Genes: ALG6

1879. draw_prot_Q12031
   64.9752 prot_pool → prot_Q12031  (cytoplasm)
   Genes: ICL2

1880. draw_prot_Q12036
   19.9729 prot_pool → prot_Q12036  (cytoplasm)
   Genes: PPT2

1881. draw_prot_Q12040
   26.1762 prot_pool → prot_Q12040  (cytoplasm)
   Genes: YOR283W

1882. phosphoglycerate mutase (No1) (r_0893No1)
   pmet_r_0893 + 3.33467e-07 prot_Q12040 → 2-phospho-D-glyceric acid  (cytoplasm)
   Genes: YOR283W

1883. phosphoglycerate mutase (reversible) (No1) (r_0893_REVNo1)
   3.33467e-07 prot_Q12040 + pmet_r_0893_REV → 3-phosphonato-D-glycerate(3-)  (cytoplasm)
   Genes: YOR283W

1884. draw_prot_Q12043
   84.7152 prot_pool → prot_Q12043  (cytoplasm)
   Genes: TGL5

1885. draw_prot_Q12051
   38.6511 prot_pool → prot_Q12051  (cytoplasm)
   Genes: BTS1

1886. draw_prot_Q12055
   22.7229 prot_pool → prot_Q12055  (cytoplasm)
   Genes: FAP7

1887. adenylate kinase (No1) (r_0148No1)
   pmet_r_0148 + 5.55556e-06 prot_Q12055 → 2 ADP  (cytoplasm)
   Genes: FAP7

1888. draw_prot_Q12068
   38.169 prot_pool → prot_Q12068  (cytoplasm)
   Genes: GRE2

1889. L-lactaldehyde:NADP+ 1-oxidoreductase (No2) (r_0688No2)
   pmet_r_0688 + 7.56888e-05 prot_Q12068 → (S)-lactaldehyde + NADP(+)  (cytoplasm)
   Genes: GRE2

1890. draw_prot_Q12074
   33.3236 prot_pool → prot_Q12074  (cytoplasm)
   Genes: SPE3

1891. draw_prot_Q12084
   26.5948 prot_pool → prot_Q12084  (cytoplasm)
   Genes: DAS2

1892. uridine kinase (ATP:uridine) (No1) (r_1077No1)
   pmet_r_1077 + 8.68056e-05 prot_Q12084 → ADP + H+ + UMP  (cytoplasm)
   Genes: DAS2

1893. uridine kinase (GTP:uridine) (No1) (r_1078No1)
   8.68056e-05 prot_Q12084 + pmet_r_1078 → GDP + H+ + UMP  (cytoplasm)
   Genes: DAS2

1894. draw_prot_Q12109
   49.3497 prot_pool → prot_Q12109  (cytoplasm)
   Genes: WRS1

1895. draw_prot_Q12122
   48.5937 prot_pool → prot_Q12122  (cytoplasm)
   Genes: LYS21

1896. draw_prot_Q12154
   39.3533 prot_pool → prot_Q12154  (cytoplasm)
   Genes: GET3

1897. draw_prot_Q12165
   17.0202 prot_pool → prot_Q12165  (cytoplasm)
   Genes: ATP16

1898. draw_prot_Q12166
   67.1995 prot_pool → prot_Q12166  (cytoplasm)
   Genes: LEU9

1899. 2-isopropylmalate synthase (No2) (r_0024No2)
   pmet_r_0024 + 2.01434e-05 prot_Q12166 → 2-isopropylmalate + coenzyme A + H+  (cytoplasm)
   Genes: LEU9

1900. draw_prot_Q12178
   17.5068 prot_pool → prot_Q12178  (cytoplasm)
   Genes: FCY1

1901. draw_prot_Q12184
   18.9323 prot_pool → prot_Q12184  (cytoplasm)
   Genes: YAH1

1902. draw_prot_Q12189
   28.2578 prot_pool → prot_Q12189  (cytoplasm)
   Genes: RKI1

1903. draw_prot_Q12198
   64.2224 prot_pool → prot_Q12198  (cytoplasm)
   Genes: HSU1

1904. O-succinylhomoserine lyase (L-cysteine) (No1) (r_0815No1)
   pmet_r_0815 + 2.29568e-06 prot_Q12198 → H+ + L-cystathionine + succinate  (cytoplasm)
   Genes: HSU1

1905. O-succinylhomoserine lyase (L-cysteine) (reversible) (No1) (r_0815_REVNo1)
   2.29568e-06 prot_Q12198 + pmet_r_0815_REV → L-cysteine + O-succinyl-L-homoserine  (cytoplasm)
   Genes: HSU1

1906. draw_prot_Q12205
   96.9963 prot_pool → prot_Q12205  (cytoplasm)
   Genes: MNL2

1907. draw_prot_Q12209
   78.9478 prot_pool → prot_Q12209  (cytoplasm)
   Genes: FRE8

1908. Fe(II):NADP+ oxidoreductase (No1) (r_4275No1)
   pmet_r_4275 + 7.08617e-05 prot_Q12209 → H+ + 2 iron(2+) + NADP(+)  (cytoplasm)
   Genes: FRE8

1909. draw_prot_Q12211
   62.1418 prot_pool → prot_Q12211  (cytoplasm)
   Genes: PUS1

1910. draw_prot_Q12233
   12.9209 prot_pool → prot_Q12233  (cytoplasm)
   Genes: ATP20

1911. draw_prot_Q12246
   69.6386 prot_pool → prot_Q12246  (cytoplasm)
   Genes: LCB4

1912. draw_prot_Q12265
   53.5044 prot_pool → prot_Q12265  (cytoplasm)
   Genes: PRS5

1913. draw_prot_Q12271
   124.576 prot_pool → prot_Q12271  (cytoplasm)
   Genes: INP53

1914. PI 3-P phosphatase (1-16:0, 2-16:1), cytoplasm (No3) (r_3120No3)
   2.52525e-05 prot_Q12271 + pmet_r_3120 → phosphate + 1-phosphatidyl-1D-myo-inositol (1-16:0, 2-16:1)  (cytoplasm)
   Genes: INP53

1915. PI 3-P phosphatase (1-16:1, 2-16:1), cytoplasm (No3) (r_3121No3)
   2.52525e-05 prot_Q12271 + pmet_r_3121 → phosphate + 1-phosphatidyl-1D-myo-inositol (1-16:1, 2-16:1)  (cytoplasm)
   Genes: INP53

1916. PI 3-P phosphatase (1-18:0, 2-16:1), cytoplasm (No3) (r_3122No3)
   2.52525e-05 prot_Q12271 + pmet_r_3122 → phosphate + 1-phosphatidyl-1D-myo-inositol (1-18:0, 2-16:1)  (cytoplasm)
   Genes: INP53

1917. PI 3-P phosphatase (1-18:1, 2-16:1), cytoplasm (No3) (r_3123No3)
   2.52525e-05 prot_Q12271 + pmet_r_3123 → phosphate + 1-phosphatidyl-1D-myo-inositol (1-18:1, 2-16:1)  (cytoplasm)
   Genes: INP53

1918. PI 3-P phosphatase (1-16:0, 2-18:1), cytoplasm (No3) (r_3124No3)
   2.52525e-05 prot_Q12271 + pmet_r_3124 → phosphate + 1-phosphatidyl-1D-myo-inositol (1-16:0, 2-18:1)  (cytoplasm)
   Genes: INP53

1919. PI 3-P phosphatase (1-16:1, 2-18:1), cytoplasm (No3) (r_3125No3)
   2.52525e-05 prot_Q12271 + pmet_r_3125 → phosphate + 1-phosphatidyl-1D-myo-inositol (1-16:1, 2-18:1)  (cytoplasm)
   Genes: INP53

1920. PI 3-P phosphatase (1-18:0, 2-18:1), cytoplasm (No3) (r_3126No3)
   2.52525e-05 prot_Q12271 + pmet_r_3126 → phosphate + 1-phosphatidyl-1D-myo-inositol (1-18:0, 2-18:1)  (cytoplasm)
   Genes: INP53

1921. PI 3-P phosphatase (1-18:1, 2-18:1), cytoplasm (No3) (r_3127No3)
   2.52525e-05 prot_Q12271 + pmet_r_3127 → phosphate + 1-phosphatidyl-1D-myo-inositol (1-18:1, 2-18:1)  (cytoplasm)
   Genes: INP53

1922. PI 4-P phosphatase (1-16:0, 2-16:1), cytoplasm (No2) (r_3152No2)
   2.52525e-05 prot_Q12271 + pmet_r_3152 → phosphate + 1-phosphatidyl-1D-myo-inositol (1-16:0, 2-16:1)  (cytoplasm)
   Genes: INP53

1923. PI 4-P phosphatase (1-16:1, 2-16:1), cytoplasm (No2) (r_3153No2)
   2.52525e-05 prot_Q12271 + pmet_r_3153 → phosphate + 1-phosphatidyl-1D-myo-inositol (1-16:1, 2-16:1)  (cytoplasm)
   Genes: INP53

1924. PI 4-P phosphatase (1-18:0, 2-16:1), cytoplasm (No2) (r_3154No2)
   2.52525e-05 prot_Q12271 + pmet_r_3154 → phosphate + 1-phosphatidyl-1D-myo-inositol (1-18:0, 2-16:1)  (cytoplasm)
   Genes: INP53

1925. PI 4-P phosphatase (1-18:1, 2-16:1), cytoplasm (No2) (r_3155No2)
   2.52525e-05 prot_Q12271 + pmet_r_3155 → phosphate + 1-phosphatidyl-1D-myo-inositol (1-18:1, 2-16:1)  (cytoplasm)
   Genes: INP53

1926. PI 4-P phosphatase (1-16:0, 2-18:1), cytoplasm (No2) (r_3156No2)
   2.52525e-05 prot_Q12271 + pmet_r_3156 → phosphate + 1-phosphatidyl-1D-myo-inositol (1-16:0, 2-18:1)  (cytoplasm)
   Genes: INP53

1927. PI 4-P phosphatase (1-16:1, 2-18:1), cytoplasm (No2) (r_3157No2)
   2.52525e-05 prot_Q12271 + pmet_r_3157 → phosphate + 1-phosphatidyl-1D-myo-inositol (1-16:1, 2-18:1)  (cytoplasm)
   Genes: INP53

1928. PI 4-P phosphatase (1-18:0, 2-18:1), cytoplasm (No2) (r_3158No2)
   2.52525e-05 prot_Q12271 + pmet_r_3158 → phosphate + 1-phosphatidyl-1D-myo-inositol (1-18:0, 2-18:1)  (cytoplasm)
   Genes: INP53

1929. PI 4-P phosphatase (1-18:1, 2-18:1), cytoplasm (No2) (r_3159No2)
   2.52525e-05 prot_Q12271 + pmet_r_3159 → phosphate + 1-phosphatidyl-1D-myo-inositol (1-18:1, 2-18:1)  (cytoplasm)
   Genes: INP53

1930. PI 3,5-P2 phosphatase (1-16:0, 2-16:1), cytoplasm (No2) (r_3184No2)
   2.52525e-05 prot_Q12271 + pmet_r_3184 → phosphate + 1-phosphatidyl-1D-myo-inositol 3-phosphate (1-16:0, 2-16:1)  (cytoplasm)
   Genes: INP53

1931. PI 3,5-P2 phosphatase (1-16:1, 2-16:1), cytoplasm (No2) (r_3185No2)
   2.52525e-05 prot_Q12271 + pmet_r_3185 → phosphate + 1-phosphatidyl-1D-myo-inositol 3-phosphate (1-16:1, 2-16:1)  (cytoplasm)
   Genes: INP53

1932. PI 3,5-P2 phosphatase (1-18:0, 2-16:1), cytoplasm (No2) (r_3186No2)
   2.52525e-05 prot_Q12271 + pmet_r_3186 → phosphate + 1-phosphatidyl-1D-myo-inositol 3-phosphate (1-18:0, 2-16:1)  (cytoplasm)
   Genes: INP53

1933. PI 3,5-P2 phosphatase (1-18:1, 2-16:1), cytoplasm (No2) (r_3187No2)
   2.52525e-05 prot_Q12271 + pmet_r_3187 → phosphate + 1-phosphatidyl-1D-myo-inositol 3-phosphate (1-18:1, 2-16:1)  (cytoplasm)
   Genes: INP53

1934. PI 3,5-P2 phosphatase (1-16:0, 2-18:1), cytoplasm (No2) (r_3188No2)
   2.52525e-05 prot_Q12271 + pmet_r_3188 → phosphate + 1-phosphatidyl-1D-myo-inositol 3-phosphate (1-16:0, 2-18:1)  (cytoplasm)
   Genes: INP53

1935. PI 3,5-P2 phosphatase (1-16:1, 2-18:1), cytoplasm (No2) (r_3189No2)
   2.52525e-05 prot_Q12271 + pmet_r_3189 → phosphate + 1-phosphatidyl-1D-myo-inositol 3-phosphate (1-16:1, 2-18:1)  (cytoplasm)
   Genes: INP53

1936. PI 3,5-P2 phosphatase (1-18:0, 2-18:1), cytoplasm (No2) (r_3190No2)
   2.52525e-05 prot_Q12271 + pmet_r_3190 → phosphate + 1-phosphatidyl-1D-myo-inositol 3-phosphate (1-18:0, 2-18:1)  (cytoplasm)
   Genes: INP53

1937. PI 3,5-P2 phosphatase (1-18:1, 2-18:1), cytoplasm (No2) (r_3191No2)
   2.52525e-05 prot_Q12271 + pmet_r_3191 → phosphate + 1-phosphatidyl-1D-myo-inositol 3-phosphate (1-18:1, 2-18:1)  (cytoplasm)
   Genes: INP53

1938. PI 4,5-P2 phosphatase (1-16:0, 2-16:1), cytoplasm (No3) (r_3200No3)
   2.52525e-05 prot_Q12271 + pmet_r_3200 → phosphate + 1-phosphatidyl-1D-myo-inositol 4-phosphate (1-16:0, 2-16:1)  (cytoplasm)
   Genes: INP53

1939. PI 4,5-P2 phosphatase (1-16:1, 2-16:1), cytoplasm (No3) (r_3201No3)
   2.52525e-05 prot_Q12271 + pmet_r_3201 → phosphate + 1-phosphatidyl-1D-myo-inositol 4-phosphate (1-16:1, 2-16:1)  (cytoplasm)
   Genes: INP53

1940. PI 4,5-P2 phosphatase (1-18:0, 2-16:1), cytoplasm (No3) (r_3202No3)
   2.52525e-05 prot_Q12271 + pmet_r_3202 → phosphate + 1-phosphatidyl-1D-myo-inositol 4-phosphate (1-18:0, 2-16:1)  (cytoplasm)
   Genes: INP53

1941. PI 4,5-P2 phosphatase (1-18:1, 2-16:1), cytoplasm (No3) (r_3203No3)
   2.52525e-05 prot_Q12271 + pmet_r_3203 → phosphate + 1-phosphatidyl-1D-myo-inositol 4-phosphate (1-18:1, 2-16:1)  (cytoplasm)
   Genes: INP53

1942. PI 4,5-P2 phosphatase (1-16:0, 2-18:1), cytoplasm (No3) (r_3204No3)
   2.52525e-05 prot_Q12271 + pmet_r_3204 → phosphate + 1-phosphatidyl-1D-myo-inositol 4-phosphate (1-16:0, 2-18:1)  (cytoplasm)
   Genes: INP53

1943. PI 4,5-P2 phosphatase (1-16:1, 2-18:1), cytoplasm (No3) (r_3205No3)
   2.52525e-05 prot_Q12271 + pmet_r_3205 → phosphate + 1-phosphatidyl-1D-myo-inositol 4-phosphate (1-16:1, 2-18:1)  (cytoplasm)
   Genes: INP53

1944. PI 4,5-P2 phosphatase (1-18:0, 2-18:1), cytoplasm (No3) (r_3206No3)
   2.52525e-05 prot_Q12271 + pmet_r_3206 → phosphate + 1-phosphatidyl-1D-myo-inositol 4-phosphate (1-18:0, 2-18:1)  (cytoplasm)
   Genes: INP53

1945. PI 4,5-P2 phosphatase (1-18:1, 2-18:1), cytoplasm (No3) (r_3207No3)
   2.52525e-05 prot_Q12271 + pmet_r_3207 → phosphate + 1-phosphatidyl-1D-myo-inositol 4-phosphate (1-18:1, 2-18:1)  (cytoplasm)
   Genes: INP53

1946. draw_prot_Q12283
   40.7069 prot_pool → prot_Q12283  (cytoplasm)
   Genes: MCT1

1947. draw_prot_Q12305
   15.4131 prot_pool → prot_Q12305  (cytoplasm)
   Genes: RDL1

1948. draw_prot_Q12320
   32.3385 prot_pool → prot_Q12320  (cytoplasm)
   Genes: GLO4

1949. draw_prot_Q12333
   70.9047 prot_pool → prot_Q12333  (cytoplasm)
   Genes: FRE7

1950. Fe(II):NADP+ oxidoreductase (No5) (r_4275No5)
   pmet_r_4275 + 0.000138889 prot_Q12333 → H+ + 2 iron(2+) + NADP(+)  (cytoplasm)
   Genes: FRE7

1951. draw_prot_Q12349
   14.1277 prot_pool → prot_Q12349  (cytoplasm)
   Genes: ATP14

1952. draw_prot_Q12358
   46.9822 prot_pool → prot_Q12358  (cytoplasm)
   Genes: JLP1

1953. draw_prot_Q12362
   67.035 prot_pool → prot_Q12362  (cytoplasm)
   Genes: RIB2

1954. draw_prot_Q12382
   32.8398 prot_pool → prot_Q12382  (cytoplasm)
   Genes: DGK1

1955. draw_prot_Q12385
   45.1402 prot_pool → prot_Q12385  (cytoplasm)
   Genes: ICT1

1956. draw_prot_Q12390
   26.3393 prot_pool → prot_Q12390  (cytoplasm)
   Genes: GTT2

1957. draw_prot_Q12428
   57.683 prot_pool → prot_Q12428  (cytoplasm)
   Genes: PDH1

1958. draw_prot_Q12429
   77.9398 prot_pool → prot_Q12429  (cytoplasm)
   Genes: DPH6

1959. diphthine:ammonia ligase (AMP-forming) (No1) (r_4278No1)
   ammonium + ATP + Peptide diphthine + 5.27093e-06 prot_Q12429 → AMP + diphosphate + H+ + Peptide diphthamide  (cytoplasm)
   Genes: DPH6

1960. draw_prot_Q12447
   21.9472 prot_pool → prot_Q12447  (cytoplasm)
   Genes: PAA1

1961. draw_prot_Q12452
   39.7242 prot_pool → prot_Q12452  (cytoplasm)
   Genes: ERG27

1962. draw_prot_Q12455
   34.0904 prot_pool → prot_Q12455  (cytoplasm)
   Genes: SPE4

1963. draw_prot_Q12458
   34.7546 prot_pool → prot_Q12458  (cytoplasm)
   Genes: YPR1

1964. alcohol dehydrogenase (glycerol, NADP) (No1) (r_0164No1)
   pmet_r_0164 + 2.36407e-06 prot_Q12458 → glycerol + NADP(+)  (cytoplasm)
   Genes: YPR1

1965. aldehyde dehydrogenase (2-methylbutanol, NADP) (No2) (r_0168No2)
   2.36407e-06 prot_Q12458 + pmet_r_0168 → 2-methylbutanol + NADP(+)  (cytoplasm)
   Genes: YPR1

1966. draw_prot_Q12471
   45.317 prot_pool → prot_Q12471  (cytoplasm)
   Genes: PFK27

1967. 6-phosphofructo-2-kinase (No2) (r_0090No2)
   pmet_r_0090 + 0.00198413 prot_Q12471 → ADP + beta-D-fructose 2,6-bisphosphate + H+  (cytoplasm)
   Genes: PFK27

1968. draw_prot_Q12473
   81.9883 prot_pool → prot_Q12473  (cytoplasm)
   Genes: FRE6

1969. draw_prot_Q12494
   119.549 prot_pool → prot_Q12494  (cytoplasm)
   Genes: KCS1

1970. draw_prot_Q12524
   39.7544 prot_pool → prot_Q12524  (cytoplasm)
   Genes: PCD1

1971. draw_prot_Q12525
   36.7144 prot_pool → prot_Q12525  (cytoplasm)
   Genes: MHT1

1972. homocysteine S-methyltransferase (No1) (r_0544No1)
   pmet_r_0544 + 0.000730994 prot_Q12525 → H+ + L-methionine + S-adenosyl-L-homocysteine  (cytoplasm)
   Genes: MHT1

1973. draw_prot_Q12674
   188.317 prot_pool → prot_Q12674  (cytoplasm)
   Genes: DNF3

1974. draw_prot_Q12676
   47.8506 prot_pool → prot_Q12676  (cytoplasm)
   Genes: FOL3

1975. draw_prot_Q12680
   238.099 prot_pool → prot_Q12680  (cytoplasm)
   Genes: GLT1

1976. draw_prot_Q12691
   120.295 prot_pool → prot_Q12691  (cytoplasm)
   Genes: ENA5

1977. draw_prot_Q12746
   35.2869 prot_pool → prot_Q12746  (cytoplasm)
   Genes: PGA3

1978. draw_prot_Q3E731
   11.1054 prot_pool → prot_Q3E731  (cytoplasm)
   Genes: COX19

1979. draw_prot_Q3E790
   9.57909 prot_pool → prot_Q3E790  (cytoplasm)
   Genes: TSC3

1980. draw_prot_Q99190
   36.7673 prot_pool → prot_Q99190  (cytoplasm)
   Genes: TSC13

1981. draw_prot_Q99258
   22.5675 prot_pool → prot_Q99258  (cytoplasm)
   Genes: RIB3

1982. draw_prot_Q99288
   39.1716 prot_pool → prot_Q99288  (cytoplasm)
   Genes: DET1

1983. Broad-range acid phosphatase DET1 (EC 3.1.3.-) (Decreased ergosterol transport protein 1) (No1) (r_4225No1)
   pmet_r_4225 + 1.47754e-06 prot_Q99288 → ADP + H+ + phosphate + sterols  (cytoplasm)
   Genes: DET1

1984. draw_prot_Q99312
   51.3295 prot_pool → prot_Q99312  (cytoplasm)
   Genes: ISN1

1985. draw_prot_Q99321
   21.5722 prot_pool → prot_Q99321  (cytoplasm)
   Genes: DDP1

1986. newRxn2
   s_4207 → s_4208  (0)

1987. glutathione peroxidase, mitochondria (r_0484)
   2 glutathione + hydrogen peroxide → glutathione disulfide + 2 H2O  (mitochondrion)
   Genes: GRX5

1988. glutathione peroxidase, mitochondria (reversible) (r_0484_REV)
   glutathione disulfide + 2 H2O → 2 glutathione + hydrogen peroxide  (mitochondrion)
   Genes: GRX5

1989. spontaneous cis-aconitate(3-) to trans-aconitate (r_1008)
   cis-aconitate → trans-aconitate  (mitochondrion)

1990. spontaneous cis-aconitate(3-) to trans-aconitate (reversible) (r_1008_REV)
   trans-aconitate → cis-aconitate  (mitochondrion)

1991. spontaneous cis-aconitate(3-) to trans-aconitate (r_1009)
   cis-aconitate → trans-aconitate  (cytoplasm)

1992. spontaneous cis-aconitate(3-) to trans-aconitate (reversible) (r_1009_REV)
   trans-aconitate → cis-aconitate  (cytoplasm)

1993. fatty-acid--CoA ligase (behenate), ER membrane (r_2213)
   coenzyme A + ATP + behenate → docosanoyl-CoA + AMP + diphosphate  (endoplasmic reticulum membrane)
   Genes: FAT1

1994. fatty-acid--CoA ligase (behenate), ER membrane (reversible) (r_2213_REV)
   docosanoyl-CoA + AMP + diphosphate → coenzyme A + ATP + behenate  (endoplasmic reticulum membrane)
   Genes: FAT1

1995. fatty-acid--CoA ligase (lignoceric acid), ER membrane (r_2214)
   coenzyme A + ATP + lignoceric acid → tetracosanoyl-CoA + AMP + diphosphate  (endoplasmic reticulum membrane)
   Genes: FAT1

1996. fatty-acid--CoA ligase (lignoceric acid), ER membrane (reversible) (r_2214_REV)
   tetracosanoyl-CoA + AMP + diphosphate → coenzyme A + ATP + lignoceric acid  (endoplasmic reticulum membrane)
   Genes: FAT1

1997. fatty-acid--CoA ligase (cerotic acid), ER membrane (r_2215)
   coenzyme A + ATP + cerotic acid → hexacosanoyl-CoA + AMP + diphosphate  (endoplasmic reticulum membrane)
   Genes: FAT1

1998. fatty-acid--CoA ligase (cerotic acid), ER membrane (reversible) (r_2215_REV)
   hexacosanoyl-CoA + AMP + diphosphate → coenzyme A + ATP + cerotic acid  (endoplasmic reticulum membrane)
   Genes: FAT1

1999. fatty-acid--CoA ligase (behenate), lipid particle (r_2216)
   coenzyme A + ATP + behenate → diphosphate + AMP + docosanoyl-CoA  (lipid particle)
   Genes: FAT1

2000. fatty-acid--CoA ligase (behenate), lipid particle (reversible) (r_2216_REV)
   diphosphate + AMP + docosanoyl-CoA → coenzyme A + ATP + behenate  (lipid particle)
   Genes: FAT1

2001. fatty-acid--CoA ligase (lignoceric acid), lipid particle (r_2217)
   coenzyme A + ATP + lignoceric acid → diphosphate + AMP + tetracosanoyl-CoA  (lipid particle)
   Genes: FAT1

2002. fatty-acid--CoA ligase (lignoceric acid), lipid particle (reversible) (r_2217_REV)
   diphosphate + AMP + tetracosanoyl-CoA → coenzyme A + ATP + lignoceric acid  (lipid particle)
   Genes: FAT1

2003. fatty-acid--CoA ligase (cerotic acid), lipid particle (r_2218)
   coenzyme A + ATP + cerotic acid → diphosphate + AMP + hexacosanoyl-CoA  (lipid particle)
   Genes: FAT1

2004. fatty-acid--CoA ligase (cerotic acid), lipid particle (reversible) (r_2218_REV)
   diphosphate + AMP + hexacosanoyl-CoA → coenzyme A + ATP + cerotic acid  (lipid particle)
   Genes: FAT1

2005. L-glutamate 5-semialdehyde dehydratase (r_1887)
   L-glutamic 5-semialdehyde → 1-pyrroline-5-carboxylate + H+ + H2O  (cytoplasm)

2006. L-glutamate 5-semialdehyde dehydratase (reversible) (r_1887_REV)
   1-pyrroline-5-carboxylate + H+ + H2O → L-glutamic 5-semialdehyde  (cytoplasm)

2007. pyridoxamine kinase (r_2026)
   ATP + pyridoxamine → ADP + H+ + pyridoxamine 5'-phosphate  (cytoplasm)

2008. pyridoxamine phosphatase (r_2027)
   H2O + pyridoxamine 5'-phosphate → phosphate + pyridoxamine  (cytoplasm)

2009. PA kinase (1-16:0, 2-16:1), Golgi membrane (r_3332)
   phosphatidate (1-16:0, 2-16:1) + ATP → ADP + 1,2-diacylglycerol 3-diphosphate (1-16:0, 2-16:1)  (Golgi membrane)

2010. PA kinase (1-16:0, 2-16:1), Golgi membrane (reversible) (r_3332_REV)
   ADP + 1,2-diacylglycerol 3-diphosphate (1-16:0, 2-16:1) → phosphatidate (1-16:0, 2-16:1) + ATP  (Golgi membrane)

2011. PA kinase (1-16:1, 2-16:1), Golgi membrane (r_3333)
   phosphatidate (1-16:1, 2-16:1) + ATP → ADP + 1,2-diacylglycerol 3-diphosphate (1-16:1, 2-16:1)  (Golgi membrane)

2012. PA kinase (1-16:1, 2-16:1), Golgi membrane (reversible) (r_3333_REV)
   ADP + 1,2-diacylglycerol 3-diphosphate (1-16:1, 2-16:1) → phosphatidate (1-16:1, 2-16:1) + ATP  (Golgi membrane)

2013. PA kinase (1-18:0, 2-16:1), Golgi membrane (r_3334)
   phosphatidate (1-18:0, 2-16:1) + ATP → ADP + 1,2-diacylglycerol 3-diphosphate (1-18:0, 2-16:1)  (Golgi membrane)

2014. PA kinase (1-18:0, 2-16:1), Golgi membrane (reversible) (r_3334_REV)
   ADP + 1,2-diacylglycerol 3-diphosphate (1-18:0, 2-16:1) → phosphatidate (1-18:0, 2-16:1) + ATP  (Golgi membrane)

2015. PA kinase (1-18:1, 2-16:1), Golgi membrane (r_3335)
   phosphatidate (1-18:1, 2-16:1) + ATP → ADP + 1,2-diacylglycerol 3-diphosphate (1-18:1, 2-16:1)  (Golgi membrane)

2016. PA kinase (1-18:1, 2-16:1), Golgi membrane (reversible) (r_3335_REV)
   ADP + 1,2-diacylglycerol 3-diphosphate (1-18:1, 2-16:1) → phosphatidate (1-18:1, 2-16:1) + ATP  (Golgi membrane)

2017. PA kinase (1-16:0, 2-18:1), Golgi membrane (r_3336)
   phosphatidate (1-16:0, 2-18:1) + ATP → ADP + 1,2-diacylglycerol 3-diphosphate (1-16:0, 2-18:1)  (Golgi membrane)

2018. PA kinase (1-16:0, 2-18:1), Golgi membrane (reversible) (r_3336_REV)
   ADP + 1,2-diacylglycerol 3-diphosphate (1-16:0, 2-18:1) → phosphatidate (1-16:0, 2-18:1) + ATP  (Golgi membrane)

2019. PA kinase (1-16:1, 2-18:1), Golgi membrane (r_3337)
   phosphatidate (1-16:1, 2-18:1) + ATP → ADP + 1,2-diacylglycerol 3-diphosphate (1-16:1, 2-18:1)  (Golgi membrane)

2020. PA kinase (1-16:1, 2-18:1), Golgi membrane (reversible) (r_3337_REV)
   ADP + 1,2-diacylglycerol 3-diphosphate (1-16:1, 2-18:1) → phosphatidate (1-16:1, 2-18:1) + ATP  (Golgi membrane)

2021. PA kinase (1-18:0, 2-18:1), Golgi membrane (r_3338)
   phosphatidate (1-18:0, 2-18:1) + ATP → ADP + 1,2-diacylglycerol 3-diphosphate (1-18:0, 2-18:1)  (Golgi membrane)

2022. PA kinase (1-18:0, 2-18:1), Golgi membrane (reversible) (r_3338_REV)
   ADP + 1,2-diacylglycerol 3-diphosphate (1-18:0, 2-18:1) → phosphatidate (1-18:0, 2-18:1) + ATP  (Golgi membrane)

2023. PA kinase (1-18:1, 2-18:1), Golgi membrane (r_3339)
   phosphatidate (1-18:1, 2-18:1) + ATP → ADP + 1,2-diacylglycerol 3-diphosphate (1-18:1, 2-18:1)  (Golgi membrane)

2024. PA kinase (1-18:1, 2-18:1), Golgi membrane (reversible) (r_3339_REV)
   ADP + 1,2-diacylglycerol 3-diphosphate (1-18:1, 2-18:1) → phosphatidate (1-18:1, 2-18:1) + ATP  (Golgi membrane)

2025. PA kinase (1-16:0, 2-16:1), vacuolar membrane (r_3340)
   phosphatidate (1-16:0, 2-16:1) + ATP → ADP + 1,2-diacylglycerol 3-diphosphate (1-16:0, 2-16:1)  (vacuolar membrane)

2026. PA kinase (1-16:0, 2-16:1), vacuolar membrane (reversible) (r_3340_REV)
   ADP + 1,2-diacylglycerol 3-diphosphate (1-16:0, 2-16:1) → phosphatidate (1-16:0, 2-16:1) + ATP  (vacuolar membrane)

2027. PA kinase (1-16:1, 2-16:1), vacuolar membrane (r_3341)
   phosphatidate (1-16:1, 2-16:1) + ATP → ADP + 1,2-diacylglycerol 3-diphosphate (1-16:1, 2-16:1)  (vacuolar membrane)

2028. PA kinase (1-16:1, 2-16:1), vacuolar membrane (reversible) (r_3341_REV)
   ADP + 1,2-diacylglycerol 3-diphosphate (1-16:1, 2-16:1) → phosphatidate (1-16:1, 2-16:1) + ATP  (vacuolar membrane)

2029. PA kinase (1-18:0, 2-16:1), vacuolar membrane (r_3342)
   phosphatidate (1-18:0, 2-16:1) + ATP → ADP + 1,2-diacylglycerol 3-diphosphate (1-18:0, 2-16:1)  (vacuolar membrane)

2030. PA kinase (1-18:0, 2-16:1), vacuolar membrane (reversible) (r_3342_REV)
   ADP + 1,2-diacylglycerol 3-diphosphate (1-18:0, 2-16:1) → phosphatidate (1-18:0, 2-16:1) + ATP  (vacuolar membrane)

2031. PA kinase (1-18:1, 2-16:1), vacuolar membrane (r_3343)
   phosphatidate (1-18:1, 2-16:1) + ATP → ADP + 1,2-diacylglycerol 3-diphosphate (1-18:1, 2-16:1)  (vacuolar membrane)

2032. PA kinase (1-18:1, 2-16:1), vacuolar membrane (reversible) (r_3343_REV)
   ADP + 1,2-diacylglycerol 3-diphosphate (1-18:1, 2-16:1) → phosphatidate (1-18:1, 2-16:1) + ATP  (vacuolar membrane)

2033. PA kinase (1-16:0, 2-18:1), vacuolar membrane (r_3344)
   phosphatidate (1-16:0, 2-18:1) + ATP → ADP + 1,2-diacylglycerol 3-diphosphate (1-16:0, 2-18:1)  (vacuolar membrane)

2034. PA kinase (1-16:0, 2-18:1), vacuolar membrane (reversible) (r_3344_REV)
   ADP + 1,2-diacylglycerol 3-diphosphate (1-16:0, 2-18:1) → phosphatidate (1-16:0, 2-18:1) + ATP  (vacuolar membrane)

2035. PA kinase (1-16:1, 2-18:1), vacuolar membrane (r_3345)
   phosphatidate (1-16:1, 2-18:1) + ATP → ADP + 1,2-diacylglycerol 3-diphosphate (1-16:1, 2-18:1)  (vacuolar membrane)

2036. PA kinase (1-16:1, 2-18:1), vacuolar membrane (reversible) (r_3345_REV)
   ADP + 1,2-diacylglycerol 3-diphosphate (1-16:1, 2-18:1) → phosphatidate (1-16:1, 2-18:1) + ATP  (vacuolar membrane)

2037. PA kinase (1-18:0, 2-18:1), vacuolar membrane (r_3346)
   phosphatidate (1-18:0, 2-18:1) + ATP → ADP + 1,2-diacylglycerol 3-diphosphate (1-18:0, 2-18:1)  (vacuolar membrane)

2038. PA kinase (1-18:0, 2-18:1), vacuolar membrane (reversible) (r_3346_REV)
   ADP + 1,2-diacylglycerol 3-diphosphate (1-18:0, 2-18:1) → phosphatidate (1-18:0, 2-18:1) + ATP  (vacuolar membrane)

2039. PA kinase (1-18:1, 2-18:1), vacuolar membrane (r_3347)
   phosphatidate (1-18:1, 2-18:1) + ATP → ADP + 1,2-diacylglycerol 3-diphosphate (1-18:1, 2-18:1)  (vacuolar membrane)

2040. PA kinase (1-18:1, 2-18:1), vacuolar membrane (reversible) (r_3347_REV)
   ADP + 1,2-diacylglycerol 3-diphosphate (1-18:1, 2-18:1) → phosphatidate (1-18:1, 2-18:1) + ATP  (vacuolar membrane)

2041. ATP:L-arginine Nomega-phosphotransferase (r_4366), EC 2.7.3.3
   ADP + H+ + N(omega)-phospho-L-arginine → ATP + L-arginine  (cytoplasm)

2042. ATP:L-arginine Nomega-phosphotransferase (reversible) (r_4366_REV), EC 2.7.3.3
   ATP + L-arginine → ADP + H+ + N(omega)-phospho-L-arginine  (cytoplasm)

2043. palmitoyl-CoA hydrolase (r_4583), EC 3.1.2.-, 3.1.2.2
   H2O + trans-2,cis-9-octadecadienoyl-CoA → coenzyme A + H+ + (9Z,12Z)-octadecadienoate  (cytoplasm)

2044. long-chain-fatty-acid---CoA ligase (r_4584), EC 6.2.1.3
   ATP + coenzyme A + (9Z,12Z)-octadecadienoate → AMP + diphosphate + trans-2,cis-9-octadecadienoyl-CoA  (cytoplasm)